Path2Models BMID000000142365: Primary bile acid biosynthesis
Organism: Escherichia coli LF82
1 reaction.
The model assigns no subsystems; reactions are grouped by the KEGG pathway of their KEGG reaction, so a group may be only a fragment of its pathway. Arrows are two-way because the pipeline did not curate directions.

1. Glycocholate amidohydrolase (MNXR5927_i), EC 3.5.1.24
   glycocholate + H2O ⇌ glycine + cholate  (intracellular)